AGORA2 Escherichia coli Nissle 1917: Flavonoid, isoflavonoid, and polyphenol metabolism
Organism: Escherichia coli Nissle 1917
23 reactions and 22 genes.

reaction | equation | compartment | EC | gene rule | PMID
AMZMT: S-Adenosyl-L-methionine:zymosterol C-methyltransferase | S-Adenosyl-L-methionine + zymosterol ⇌ S-Adenosyl-L-homocysteine + Fecosterol + H+ | cytosol | - | WP_000816232.1 or ECOLIN_RS15865 | -
CARTNLMT: S-Adenosyl-L-methionine: Cycloartenol Methyltransferase | S-Adenosyl-L-methionine + Cycloartenol ⇌ 24-Methylenecycloartanol + S-Adenosyl-L-homocysteine + H+ | cytosol | - | ECOLIN_RS15865 or WP_000816232.1 | -
CCLYSMT: S-Adenosyl-L-methionine:cytochrome-c-L-lysine N6-methyltransferase | Protein N6,N6-dimethyl-L-lysine + S-Adenosyl-L-methionine ⇌ Protein N6,N6,N6-trimethyl-L-lysine + S-Adenosyl-L-homocysteine | cytosol | - | ECOLIN_RS13020 | -
CLYSMT: S-Adenosyl-L-methionine:calmodulin-L-lysine N6-methyltransferase | S-Adenosyl-L-methionine + Calmodulin L-lysine ⇌ S-Adenosyl-L-homocysteine + Calmodulin N6-methyl-L-lysine + H+ | cytosol | - | ECOLIN_RS13020 | -
MDHHTMT: S-adenosyl-L-methionine:16-methoxy-2,3-dihydro-3-hydroxytabersonine N-methyltransferase | 16-Methoxy-2,3-dihydro-3-hydroxytabersonine + S-Adenosyl-L-methionine ⇌ S-Adenosyl-L-homocysteine + Deacetoxyvindoline + H+ | cytosol | - | ECOLIN_RS00745 or WP_000805462.1 | -
SMTHFMT: S-Adenosyl-L-methionine:5,7,4-trihydroxyflavone 4-O-methyltransferase | S-Adenosyl-L-methionine + Apigenin ⇌ Acacetin + S-Adenosyl-L-homocysteine + H+ | cytosol | - | ECOLIN_RS09260 or WP_000098896.1 | -
HCCOAHCLT: hydroxycinnamoyl-CoA:anthocyanidin 3,5-diglucoside 5-O-glucoside-6-O-hydroxycinnamoyltransferase | Caffeoyl-CoA + Pelargonidin 3,5-di-beta-D-glucoside ⇌ CoA + H+ + Pelargonidin 3-glucoside 5-caffeoylglucoside | cytosol | - | ECOLIN_RS21460 or ECOLIN_RS25865 | -
HCCOAHCMLT: hydroxycinnamoyl-CoA:anthocyanidin 3,5-diglucoside 5-O-glucoside-6-O-hydroxycinnamoyltransferase | Caffeoyl-CoA + Delphinidin 3,5-diglucoside ⇌ CoA + Delphinidin 3-glucoside 5-caffoyl-glucoside + H+ | cytosol | - | ECOLIN_RS25865 or ECOLIN_RS21460 | -
HCCOAHCT: hydroxycinnamoyl-CoA:anthocyanidin 3,5-diglucoside 5-O-glucoside-6-O-hydroxycinnamoyltransferase | 4-coumaroyl-CoA(4-) + Pelargonidin 3,5-di-beta-D-glucoside ⇌ Pelargonidin 3-O-beta-D-glucoside 5-O-(6-coumaroyl-beta-D-glucoside) + CoA | cytosol | - | ECOLIN_RS25865 or ECOLIN_RS21460 | -
HCLCOAHCT: hydroxycinnamoyl-CoA:anthocyanidin 3,5-diglucoside 5-O-glucoside-6-O-hydroxycinnamoyltransferase | 4-coumaroyl-CoA(4-) + Delphinidin 3,5-diglucoside ⇌ Delphinidin 3-O-beta-D-glucoside 5-O-(6-coumaroyl-beta-D-glucoside) + CoA | cytosol | - | ECOLIN_RS21460 or ECOLIN_RS25865 | -
HCMLCOAHCLT: hydroxycinnamoyl-CoA:anthocyanidin 3,5-diglucoside 5-O-glucoside-6-O-hydroxycinnamoyltransferase | Caffeoyl-CoA + Cyanin ⇌ Cyanidin 3-glucoside 5-caffeoylglucoside + CoA + H+ | cytosol | - | ECOLIN_RS25865 or ECOLIN_RS21460 | -
HCMLCOAHCT: hydroxycinnamoyl-CoA:anthocyanidin 3,5-diglucoside 5-O-glucoside-6-O-hydroxycinnamoyltransferase | 4-coumaroyl-CoA(4-) + Cyanin ⇌ Cyanidin 3-O-beta-D-glucoside 5-O-(6-coumaroyl-beta-D-glucoside) + CoA | cytosol | - | ECOLIN_RS25865 or ECOLIN_RS21460 | -
KVTNHHL: Kievitone-hydrate hydro-lyase | Kievitone hydrate ⇌ H2O + Kievitone | cytosol | - | ECOLIN_RS07705 | -
MBFRLAAH: 4-Methylumbelliferyl-acetate acylhydrolase | 4-Methylumbelliferyl acetate + H2O ⇌ Acetate + H+ + Hymecromone | cytosol | - | WP_000801819.1 or ECOLIN_RS02825 | -
MCOAMT: Malonyl-CoA:anthranilate N-malonyltransferase | anthranilate + Malonyl-CoA ⇌ CoA + N-Malonylanthranilate | cytosol | - | ECOLIN_RS00910 or WP_001186653.1 | -
MNDLTOR: (R)-mandelate:NAD+ 2-oxidoreductase | NAD+ + (R)-Mandelate ⇌ Benzoylformate + H+ + NADH | cytosol | - | WP_001289179.1 or WP_000799949.1 or ECOLIN_RS19645 | -
QRCTNOR: quercetin:oxygen 2,3-oxidoreductase (decyclizing) | O2 + Quercetin ⇌ 2-Protocatechoylphloroglucinolcarboxylate + carbon monoxide | cytosol | - | WP_000639816.1 | -
RCTRNLOR: (R)-(+)-Citronellal:NAD+ Oxidoreductase | H2O + NAD+ + (R)-(+)-Citronellal ⇌ Citronellate + 2 H+ + NADH | cytosol | - | WP_000799949.1 or WP_001289179.1 or ECOLIN_RS19645 | -
SCTRNLOR: (S)-(-)-Citronellal:NAD+ Oxidoreductase | H2O + NAD+ + (S)-3,7-Dimethyloct-6-enal ⇌ Citronellate + 2 H+ + NADH | cytosol | - | ECOLIN_RS19645 or WP_001289179.1 or WP_000799949.1 | -
TMCOR: thiomorpholine-3-carboxylate:NADP+ 5,6-oxidoreductase | NADP+ + Thiomorpholine 3-carboxylate ⇌ 3,4-Dehydrothiomorpholine-3-carboxylate + H+ + NADPH | cytosol | - | ECOLIN_RS04960 or WP_001179443.1 | -
TMRPNCOR: thiomorpholine-3-carboxylate:NAD+ 5,6-oxidoreductase | NAD+ + Thiomorpholine 3-carboxylate ⇌ 3,4-Dehydrothiomorpholine-3-carboxylate + H+ + NADH | cytosol | - | ECOLIN_RS04960 or WP_001179443.1 | -
VXNTHNNI: violaxanthin-neoxanthin isomerase (epoxide-opening) | Violaxanthin ⇌ Neoxanthin | cytosol | - | ECOLIN_RS04020 or ECOLIN_RS25225 | -
VXTHNNXI: violaxanthin-neoxanthin isomerase (epoxide-opening) | 9-cis-Neoxanthin ⇌ 9-cis-Violaxanthin | cytosol | - | ECOLIN_RS25225 or ECOLIN_RS04020 | -